Pathway: Carbon metabolism - Pseudomonas silvicola
KEGG pathway psiv01200
Organism: Pseudomonas silvicola (Prokaryotes > Bacteria > other Gammaproteobacteria > Pseudomonas)
Genes are placed on KEGG's reference pathway by orthology. The organism may not use every step.
Only part of this genome's gene assignments is listed here.
Class: Pathway map

Carbon metabolism is the most basic aspect of life. This map presents an overall view of central carbon metabolism, where the number of carbons is shown for each compound denoted by a circle, excluding a cofactor (CoA, CoM, THF, or THMPT) that is replaced by an asterisk. The map contains carbon utilization pathways of glycolysis (map00010), pentose phosphate pathway (map00030), and citrate cycle (map00020), and six known carbon fixation pathways (map00710 and map00720) as well as some pathways of methane metabolism (map00680). The six carbon fixation pathways are: (1) reductive pentose phosphate cycle (Calvin cycle) in plants and cyanobacteria that perform oxygenic photosynthesis, (2) reductive citrate cycle in photosynthetic green sulfur bacteria and some chemolithoautotrophs, (3) 3-hydroxypropionate bi-cycle in photosynthetic green nonsulfur bacteria, two variants of 4-hydroxybutyrate pathways in Crenarchaeota called (4) hydroxypropionate-hydroxybutyrate cycle and (5) dicarboxylate-hydroxybutyrate cycle, and (6) reductive acetyl-CoA pathway in methanogenic bacteria.

## Pentose phosphate pathway (Pentose phosphate cycle) (module M00004, complete in this genome)
1. beta-D-Glucose 6-phosphate => D-Glucono-1,5-lactone 6-phosphate. beta-D-Glucose 6-phosphate + NADP+ <=> D-Glucono-1,5-lactone 6-phosphate + NADPH + H+ (R02736, EC 1.1.1.363, 1.1.1.49). Catalysed by glucose-6-phosphate 1-dehydrogenase: zwf (LZ023_27840), zwf (LZ023_33390). Alternatively: beta-D-Glucose 6-phosphate + NAD+ <=> D-Glucono-1,5-lactone 6-phosphate + NADH + H+ (R10907, EC 1.1.1.363). Catalysed by glucose-6-phosphate 1-dehydrogenase: zwf.
2. D-Glucono-1,5-lactone 6-phosphate => 6-Phospho-D-gluconate. D-Glucono-1,5-lactone 6-phosphate + H2O <=> 6-Phospho-D-gluconate (R02035, EC 3.1.1.31). Catalysed by 6-phosphogluconolactonase: pgl (LZ023_33385); 6-phosphogluconolactonase: LZ023_22485.
3. 6-Phospho-D-gluconate => D-Ribulose 5-phosphate. 6-Phospho-D-gluconate + NADP+ <=> D-Ribulose 5-phosphate + CO2 + NADPH + H+ (R01528, EC 1.1.1.44). Catalysed by 6-phosphogluconate dehydrogenase: gnd (LZ023_27845). Alternatively: 6-Phospho-D-gluconate + NAD+ <=> D-Ribulose 5-phosphate + CO2 + NADH + H+ (R10221, EC 1.1.1.343). Catalysed by 6-phosphogluconate dehydrogenase: gnd.
4. D-Ribulose 5-phosphate <=> D-Xylulose 5-phosphate (R01529, EC 5.1.3.1). Catalysed by ribulose-phosphate 3-epimerase: rpe (LZ023_07375).
5. From the product of step 3: D-Ribulose 5-phosphate <=> D-Ribose 5-phosphate. D-Ribose 5-phosphate <=> D-Ribulose 5-phosphate (R01056, EC 5.3.1.6). Catalysed by ribose 5-phosphate isomerase A: rpiA (LZ023_05695).
6. D-Ribose 5-phosphate + D-Xylulose 5-phosphate <=> Sedoheptulose 7-phosphate + D-Glyceraldehyde 3-phosphate. Sedoheptulose 7-phosphate + D-Glyceraldehyde 3-phosphate <=> D-Ribose 5-phosphate + D-Xylulose 5-phosphate (R01641, EC 2.2.1.1). Catalysed by transketolase: tkt (LZ023_06515), LZ023_23595.
7. Sedoheptulose 7-phosphate + D-Glyceraldehyde 3-phosphate <=> D-Erythrose 4-phosphate + D-Fructose 6-phosphate (R08575, EC 2.2.1.2). Catalysed by transaldolase: tal (LZ023_16030).
8. D-Erythrose 4-phosphate + D-Xylulose 5-phosphate <=> D-Fructose 6-phosphate + D-Glyceraldehyde 3-phosphate. D-Fructose 6-phosphate + D-Glyceraldehyde 3-phosphate <=> D-Erythrose 4-phosphate + D-Xylulose 5-phosphate (R01067, EC 2.2.1.1). Catalysed by transketolase: tkt, LZ023_23595.
9. D-Fructose 6-phosphate <=> alpha-D-Glucose 6-phosphate. alpha-D-Glucose 6-phosphate <=> D-Fructose 6-phosphate (R13199, EC 5.3.1.9). Catalysed by glucose-6-phosphate isomerase: pgi (LZ023_00300).
10. alpha-D-Glucose 6-phosphate <=> beta-D-Glucose 6-phosphate (R02739, EC 5.3.1.9). Catalysed by glucose-6-phosphate isomerase: pgi.

## Methylcitrate cycle (module M00982, complete in this genome)
1. Oxaloacetate + Propanoyl-CoA <=> 2-Methylcitrate. 2-Methylcitrate + CoA <=> Propanoyl-CoA + Oxaloacetate + H2O (R00931, EC 2.3.3.5). Catalysed by 2-methylcitrate synthase: prpC (LZ023_20525), prpC (LZ023_21435).
2. 2-Methylcitrate => 2-Methyl-trans-aconitate. 2-Methylcitrate <=> 2-Methyl-trans-aconitate + H2O (R11263, EC 4.2.1.117). Catalysed by 2-methylcitrate dehydratase (2-methyl-trans-aconitate forming): acnD (LZ023_20520), acnD (LZ023_21430).
3. 2-Methyl-trans-aconitate <=> (Z)-But-2-ene-1,2,3-tricarboxylate (R11264, EC 5.3.3.-). Catalysed by 2-methylaconitate isomerase: prpF (LZ023_20505), prpF (LZ023_21425).
* Alternative to steps 2-3: 2-Methylcitrate => (Z)-But-2-ene-1,2,3-tricarboxylate. 2-Methylcitrate <=> (Z)-But-2-ene-1,2,3-tricarboxylate + H2O (R04424, EC 4.2.1.79). Catalysed by 2-methylcitrate dehydratase: prpD (LZ023_29510).
4. (Z)-But-2-ene-1,2,3-tricarboxylate <=> (2S,3R)-3-Hydroxybutane-1,2,3-tricarboxylate. (2S,3R)-3-Hydroxybutane-1,2,3-tricarboxylate <=> (Z)-But-2-ene-1,2,3-tricarboxylate + H2O (R04425, EC 4.2.1.99). Catalysed by aconitate hydratase 2 / 2-methylisocitrate dehydratase: acnB (LZ023_13685), acnB (LZ023_20490); aconitate hydratase A / 2-methylisocitrate dehydratase: acnA (LZ023_13635).
5. (2S,3R)-3-Hydroxybutane-1,2,3-tricarboxylate <=> Succinate. (2S,3R)-3-Hydroxybutane-1,2,3-tricarboxylate <=> Pyruvate + Succinate (R00409, EC 4.1.3.30). Catalysed by isocitrate/methylisocitrate lyase: aceA (LZ023_16720); methylisocitrate lyase: prpB (LZ023_20530), prpB (LZ023_21440).
6. Succinate <=> Fumarate. Quinone + Succinate <=> Hydroquinone + Fumarate (R02164, EC 1.3.5.1). Catalysed by succinate dehydrogenase flavoprotein subunit: sdhA (LZ023_29810); succinate dehydrogenase cytochrome b subunit: sdhC (LZ023_29820); succinate dehydrogenase membrane anchor subunit: sdhD (LZ023_29815).
7. Fumarate <=> (S)-Malate. (S)-Malate <=> Fumarate + H2O (R01082, EC 4.2.1.2). Catalysed by fumarate hydratase, class I: LZ023_09980.
8. (S)-Malate => Oxaloacetate. (S)-Malate + Quinone <=> Oxaloacetate + Hydroquinone (R00361, EC 1.1.5.4). Catalysed by malate dehydrogenase (quinone): mqo (LZ023_03605), mqo (LZ023_34160).

## Glycolysis, core module involving three-carbon compounds (module M00002, complete in this genome)
1. Glycerone phosphate <=> D-Glyceraldehyde 3-phosphate. D-Glyceraldehyde 3-phosphate <=> Glycerone phosphate (R01015, EC 5.3.1.1). Catalysed by triosephosphate isomerase (TIM): tpiA (LZ023_00385).
2. D-Glyceraldehyde 3-phosphate <=> 3-Phospho-D-glyceroyl phosphate. Reaction R01061 or R01063.
3. 3-Phospho-D-glyceroyl phosphate <=> 3-Phospho-D-glycerate. Reaction R01512.
4. 3-Phospho-D-glycerate <=> 2-Phospho-D-glycerate. 2-Phospho-D-glycerate <=> 3-Phospho-D-glycerate (R01518, EC 5.4.2.12). Catalysed by 2,3-bisphosphoglycerate-independent phosphoglycerate mutase: gpmI (LZ023_02395).
5. 2-Phospho-D-glycerate <=> Phosphoenolpyruvate. 2-Phospho-D-glycerate <=> Phosphoenolpyruvate + H2O (R00658, EC 4.2.1.11). Catalysed by enolase 1/2/3: eno (LZ023_11800).
6. Phosphoenolpyruvate => Pyruvate. ATP + Pyruvate <=> ADP + Phosphoenolpyruvate (R00200, EC 2.7.1.40). Catalysed by pyruvate kinase: pyk (LZ023_10005).

## Glycine cleavage system (module M00621, complete in this genome)
1. Glycine + Lipoylprotein <=> [Protein]-S8-aminomethyldihydrolipoyllysine + CO2 (R03425, EC 1.4.4.2). Catalysed by glycine cleavage system P protein (glycine dehydrogenase): gcvP (LZ023_02830), gcvP (LZ023_33535).
2. [Protein]-S8-aminomethyldihydrolipoyllysine + Tetrahydrofolate <=> Dihydrolipoylprotein + 5,10-Methylenetetrahydrofolate + Ammonia (R04125, EC 2.1.2.10). Catalysed by glycine cleavage system T protein (aminomethyltransferase): gcvT (LZ023_02840), gcvT (LZ023_33545).
3. Dihydrolipoylprotein => Lipoylprotein. Dihydrolipoylprotein + NAD+ <=> Lipoylprotein + NADH + H+ (R03815, EC 1.8.1.4). Catalysed by dihydrolipoyl dehydrogenase: lpdA (LZ023_29790).
4. From the substrate of step 2: Glycine + Tetrahydrofolate => Ammonia + 5,10-Methylenetetrahydrofolate. Glycine + Tetrahydrofolate + NAD+ <=> 5,10-Methylenetetrahydrofolate + Ammonia + CO2 + NADH + H+ (R01221, EC 1.4.1.27). Catalysed by glycine cleavage system P protein (glycine dehydrogenase): gcvP; dihydrolipoyl dehydrogenase: lpdA; glycine cleavage system T protein (aminomethyltransferase): gcvT; glycine cleavage system H protein: gcvH (LZ023_02835), gcvH (LZ023_33530).

## Serine biosynthesis, glycerate-3P => serine (module M00020, complete in this genome)
1. 3-Phospho-D-glycerate => 3-Phosphonooxypyruvate. 3-Phospho-D-glycerate + NAD+ <=> 3-Phosphonooxypyruvate + NADH + H+ (R01513, EC 1.1.1.95). Catalysed by D-3-phosphoglycerate dehydrogenase / 2-oxoglutarate reductase: LZ023_14605.
2. 3-Phosphonooxypyruvate => O-Phospho-L-serine. O-Phospho-L-serine + 2-Oxoglutarate <=> 3-Phosphonooxypyruvate + L-Glutamate (R04173, EC 2.6.1.52). Catalysed by phosphoserine aminotransferase: serC (LZ023_12590).
3. O-Phospho-L-serine => L-Serine. O-Phospho-L-serine + H2O <=> L-Serine + Orthophosphate (R00582, EC 3.1.3.3). Catalysed by phosphoserine phosphatase: serB (LZ023_01525).

## Citrate cycle, first carbon oxidation, oxaloacetate => 2-oxoglutarate (module M00010, complete in this genome)
1. Oxaloacetate + Acetyl-CoA <=> Citrate. Citrate + CoA <=> Acetyl-CoA + H2O + Oxaloacetate (R00351, EC 2.3.3.1, 2.3.3.5). Catalysed by citrate synthase: gltA (LZ023_29825); 2-methylcitrate synthase: prpC.
2. Citrate => Isocitrate. Citrate <=> cis-Aconitate + H2O (R01325, EC 4.2.1.3). Catalysed by aconitate hydratase 2 / 2-methylisocitrate dehydratase: acnB; aconitate hydratase A / 2-methylisocitrate dehydratase: acnA. Then: Isocitrate <=> cis-Aconitate + H2O (R01900, EC 4.2.1.3). Catalysed by aconitate hydratase 2 / 2-methylisocitrate dehydratase: acnB; aconitate hydratase A / 2-methylisocitrate dehydratase: acnA. Alternatively: Citrate <=> Isocitrate (R01324, EC 4.2.1.3). Catalysed by aconitate hydratase 2 / 2-methylisocitrate dehydratase: acnB; aconitate hydratase A / 2-methylisocitrate dehydratase: acnA.
3. Isocitrate => 2-Oxoglutarate. Reaction R01899 then R00268 or R00267 or R00709.

## Reductive pentose phosphate cycle (Calvin cycle) (module M00165, partly present)
1. CO2 + D-Ribulose 1,5-bisphosphate => 3-Phospho-D-glycerate. Reaction R00024.
2. 3-Phospho-D-glycerate <=> 3-Phospho-D-glyceroyl phosphate. Reaction R01512.
3. 3-Phospho-D-glyceroyl phosphate <=> D-Glyceraldehyde 3-phosphate. Reaction R01061 or R01063.
4. D-Glyceraldehyde 3-phosphate <=> Glycerone phosphate. Reaction R01015 (tpiA), as in step 1 of module M00002.
5. D-Glyceraldehyde 3-phosphate + Glycerone phosphate <=> D-Fructose 1,6-bisphosphate. D-Fructose 1,6-bisphosphate <=> Glycerone phosphate + D-Glyceraldehyde 3-phosphate (R01068, EC 4.1.2.13). Catalysed by fructose-bisphosphate aldolase, class II: fba (LZ023_06540).
6. D-Fructose 1,6-bisphosphate => D-Fructose 6-phosphate. D-Fructose 1,6-bisphosphate + H2O <=> D-Fructose 6-phosphate + Orthophosphate (R00762, EC 3.1.3.11). Catalysed by fructose-1,6-bisphosphatase I: LZ023_02305.
7. D-Fructose 6-phosphate + D-Glyceraldehyde 3-phosphate <=> D-Erythrose 4-phosphate + D-Xylulose 5-phosphate. Reaction R01067 (tkt, LZ023_23595), as in step 8 of module M00004.
8. D-Erythrose 4-phosphate + Glycerone phosphate => Sedoheptulose 1,7-bisphosphate. Sedoheptulose 1,7-bisphosphate <=> Glycerone phosphate + D-Erythrose 4-phosphate (R01829, EC 4.1.2.13). Catalysed by fructose-bisphosphate aldolase, class II: fba.
9. From the product of step 7: D-Erythrose 4-phosphate + D-Fructose 6-phosphate <=> Sedoheptulose 7-phosphate + D-Glyceraldehyde 3-phosphate. Reaction R08575 (tal), as in step 7 of module M00004.
10. From the product of step 8: Sedoheptulose 1,7-bisphosphate => Sedoheptulose 7-phosphate. Reaction R01845.
11. Sedoheptulose 7-phosphate + D-Glyceraldehyde 3-phosphate <=> D-Ribose 5-phosphate + D-Xylulose 5-phosphate. Reaction R01641 (tkt, LZ023_23595), as in step 6 of module M00004.
12. D-Ribose 5-phosphate <=> D-Ribulose 5-phosphate. Reaction R01056 (rpiA), as in step 5 of module M00004.
13. From the product of step 11: D-Xylulose 5-phosphate <=> D-Ribulose 5-phosphate. Reaction R01529 (rpe), as in step 4 of module M00004.
14. D-Ribulose 5-phosphate => D-Ribulose 1,5-bisphosphate. Reaction R01523.

## Further reactions
* Acetyl-CoA => Malonyl-CoA. ATP + Acetyl-CoA + HCO3- <=> ADP + Orthophosphate + Malonyl-CoA (R00742, EC 6.4.1.2). Catalysed by acetyl-CoA carboxylase, biotin carboxylase subunit: accC (LZ023_01005), accC (LZ023_18470); acetyl-CoA carboxylase carboxyl transferase subunit beta: accD (LZ023_30675).
* 3-Hydroxypropionyl-CoA => Propenoyl-CoA. 3-Hydroxypropionyl-CoA <=> Propenoyl-CoA + H2O (R03045, EC 4.2.1.17). Catalysed by 3-hydroxyacyl-CoA dehydrogenase / enoyl-CoA hydratase / 3-hydroxybutyryl-CoA epimerase: LZ023_20365; 3-hydroxyacyl-CoA dehydrogenase / enoyl-CoA hydratase / 3-hydroxybutyryl-CoA epimerase / enoyl-CoA isomerase: fadB (LZ023_15875), fadB (LZ023_20435).
* Crotonoyl-CoA <=> (S)-3-Hydroxybutanoyl-CoA. (S)-3-Hydroxybutanoyl-CoA <=> Crotonoyl-CoA + H2O (R03026, EC 4.2.1.17). Catalysed by 3-hydroxyacyl-CoA dehydrogenase / enoyl-CoA hydratase / 3-hydroxybutyryl-CoA epimerase: LZ023_20365; 3-hydroxyacyl-CoA dehydrogenase / enoyl-CoA hydratase / 3-hydroxybutyryl-CoA epimerase / enoyl-CoA isomerase: fadB.
* (S)-3-Hydroxybutanoyl-CoA <=> Acetoacetyl-CoA. (S)-3-Hydroxybutanoyl-CoA + NAD+ <=> Acetoacetyl-CoA + NADH + H+ (R01975, EC 1.1.1.35). Catalysed by 3-hydroxyacyl-CoA dehydrogenase / enoyl-CoA hydratase / 3-hydroxybutyryl-CoA epimerase: LZ023_20365; 3-hydroxyacyl-CoA dehydrogenase / enoyl-CoA hydratase / 3-hydroxybutyryl-CoA epimerase / enoyl-CoA isomerase: fadB.
* Phosphoenolpyruvate => Oxaloacetate. Orthophosphate + Oxaloacetate <=> H2O + Phosphoenolpyruvate + CO2 (R00345, EC 4.1.1.31). Catalysed by phosphoenolpyruvate carboxylase: ppc (LZ023_32315).
* Succinate <=> Succinyl-CoA. ATP + Succinate + CoA <=> ADP + Orthophosphate + Succinyl-CoA (R00405, EC 6.2.1.5). Catalysed by succinyl-CoA synthetase alpha subunit: sucD (LZ023_29780); succinyl-CoA synthetase beta subunit: sucC (LZ023_29785).
* Pyruvate => Oxaloacetate. ATP + Pyruvate + HCO3- <=> ADP + Orthophosphate + Oxaloacetate (R00344, EC 6.4.1.1). Catalysed by pyruvate carboxylase subunit B: oadA (LZ023_04735).
* Hydrogen peroxide => Oxygen. 2 Hydrogen peroxide <=> Oxygen + 2 H2O (R00009, EC 1.11.1.6). Catalysed by catalase: LZ023_07745, LZ023_28230.
* Glycine => L-Serine. 5,10-Methylenetetrahydrofolate + Glycine + H2O <=> Tetrahydrofolate + L-Serine (R00945, EC 2.1.2.1). Catalysed by glycine hydroxymethyltransferase: LZ023_08695, LZ023_10560.
* Acetyl phosphate <=> Acetyl-CoA. Acetyl-CoA + Orthophosphate <=> CoA + Acetyl phosphate (R00230, EC 2.3.1.8). Catalysed by phosphate acetyltransferase: pta (LZ023_34075).
* Acetate => Acetyl-CoA. ATP + Acetate + CoA <=> AMP + Diphosphate + Acetyl-CoA (R00235, EC 6.2.1.1). Catalysed by acetyl-CoA synthetase: acs (LZ023_00305), acs (LZ023_31380).
* 10-Formyltetrahydrofolate => 5,10-Methenyltetrahydrofolate. 5,10-Methenyltetrahydrofolate + H2O <=> 10-Formyltetrahydrofolate + H+ (R01655, EC 3.5.4.9). Catalysed by methylenetetrahydrofolate dehydrogenase (NADP+) / methenyltetrahydrofolate cyclohydrolase: folD (LZ023_00005), folD (LZ023_13760), folD (LZ023_17250).
* 5,10-Methenyltetrahydrofolate => 5,10-Methylenetetrahydrofolate. 5,10-Methylenetetrahydrofolate + NADP+ <=> 5,10-Methenyltetrahydrofolate + NADPH (R01220, EC 1.5.1.5). Catalysed by methylenetetrahydrofolate dehydrogenase (NADP+) / methenyltetrahydrofolate cyclohydrolase: folD.
* 5,10-Methylenetetrahydrofolate => 5-Methyltetrahydrofolate. 5-Methyltetrahydrofolate + NAD+ <=> 5,10-Methylenetetrahydrofolate + NADH + H+ (R07168, EC 1.5.1.54). Catalysed by methylenetetrahydrofolate reductase (NADH): metF (LZ023_06460).
* Propanoyl-CoA => Propenoyl-CoA. Electron-transferring flavoprotein + Propanoyl-CoA <=> Reduced electron-transferring flavoprotein + Propenoyl-CoA (R04432, EC 1.3.8.1). Catalysed by butyryl-CoA dehydrogenase: LZ023_19120.
* 3-Oxopropanoate => Acetyl-CoA. 3-Oxopropanoate + CoA + NAD+ <=> Acetyl-CoA + CO2 + NADH + H+ (R00705, EC 1.2.1.18, 1.2.1.27). Catalysed by malonate-semialdehyde dehydrogenase (acetylating) / methylmalonate-semialdehyde dehydrogenase: LZ023_00080, LZ023_00680, LZ023_19290.
* 3-Oxopropanoate => Acetyl-CoA. 3-Oxopropanoate + CoA + NADP+ <=> Acetyl-CoA + CO2 + NADPH + H+ (R00706, EC 1.2.1.18). Catalysed by malonate-semialdehyde dehydrogenase (acetylating) / methylmalonate-semialdehyde dehydrogenase: LZ023_00080, LZ023_00680, LZ023_19290.
* 6-Phospho-D-gluconate => 2-Dehydro-3-deoxy-6-phospho-D-gluconate. 6-Phospho-D-gluconate <=> 2-Dehydro-3-deoxy-6-phospho-D-gluconate + H2O (R02036, EC 4.2.1.12). Catalysed by phosphogluconate dehydratase: edd (LZ023_33465).
* O-Acetyl-L-serine + Hydrogen sulfide => L-Cysteine. O-Acetyl-L-serine + Hydrogen sulfide <=> L-Cysteine + Acetate (R00897, EC 2.5.1.47). Catalysed by cysteine synthase: cysK (LZ023_10880).
* Isocitrate => Glyoxylate. Isocitrate <=> Succinate + Glyoxylate (R00479, EC 4.1.3.1). Catalysed by isocitrate/methylisocitrate lyase: aceA.
* Pyruvate => Acetyl-CoA. Pyruvate + CoA + NAD+ <=> Acetyl-CoA + CO2 + NADH + H+ (R00209, EC 1.2.1.104). Catalysed by pyruvate dehydrogenase E1 component: aceE (LZ023_01770), mdeB (LZ023_14580), aceE (LZ023_21200); dihydrolipoyl dehydrogenase: lpdA; pyruvate dehydrogenase E2 component (dihydrolipoyllysine-residue acetyltransferase): aceF (LZ023_01775), LZ023_15450.
* Butanoyl-CoA => Crotonoyl-CoA. Butanoyl-CoA + FAD <=> FADH2 + Crotonoyl-CoA (R01175, EC 1.3.8.1). Catalysed by butyryl-CoA dehydrogenase: LZ023_19120.
* (S)-3-Hydroxybutanoyl-CoA <=> Acetoacetyl-CoA. (S)-3-Hydroxybutanoyl-CoA + NADP+ <=> Acetoacetyl-CoA + NADPH + H+ (R01976, EC 1.1.1.157). Catalysed by 3-hydroxybutyryl-CoA dehydrogenase: paaC (LZ023_24510).
* D-Glyceraldehyde 3-phosphate => 3-Phospho-D-glycerate. D-Glyceraldehyde 3-phosphate + NADP+ + H2O <=> 3-Phospho-D-glycerate + NADPH + H+ (R01058, EC 1.2.1.9). Catalysed by glyceraldehyde-3-phosphate dehydrogenase (NADP+): LZ023_24160.
* 2-Oxoglutarate => Succinyl-CoA. 2-Oxoglutarate + CoA + NAD+ <=> Succinyl-CoA + CO2 + NADH + H+ (R08549, EC 1.2.1.105). Catalysed by dihydrolipoyl dehydrogenase: lpdA; 2-oxoglutarate dehydrogenase E2 component (dihydrolipoamide succinyltransferase): odhB (LZ023_29795).
* alpha-D-Glucose 6-phosphate <=> beta-D-Fructose 6-phosphate (R02740, EC 5.3.1.9). Catalysed by glucose-6-phosphate isomerase: pgi.
* Formate => CO2. Formate + NAD+ <=> H+ + CO2 + NADH (R00519, EC 1.17.1.9). Catalysed by formate dehydrogenase major subunit: fdnG (LZ023_21890); formate dehydrogenase iron-sulfur subunit: fdxH (LZ023_21895).
* Formaldehyde => Formate. S-Formylglutathione + H2O <=> Formate + Glutathione (R00527, EC 3.1.2.12). Catalysed by S-formylglutathione hydrolase: fghA (LZ023_11825).
* Links beta-D-Glucose and D-Glucono-1,5-lactone. beta-D-Glucose + NAD+ <=> D-Glucono-1,5-lactone + NADH + H+ (R01520, EC 1.1.1.47). Catalysed by glucose 1-dehydrogenase: LZ023_26410.
* D-Glucono-1,5-lactone => D-Gluconic acid. D-Glucono-1,5-lactone + H2O <=> D-Gluconic acid (R01519, EC 3.1.1.17). Catalysed by gluconolactonase: LZ023_17495.
* Links beta-D-Glucose and D-Glucono-1,5-lactone. beta-D-Glucose + NADP+ <=> D-Glucono-1,5-lactone + NADPH + H+ (R01521, EC 1.1.1.47). Catalysed by glucose 1-dehydrogenase: LZ023_26410.

## Modules complete in this genome
* Serine biosynthesis, glycerate-3P => serine (M00020)
* Cysteine biosynthesis, serine => cysteine (M00021)
* Citrate cycle, first carbon oxidation, oxaloacetate => 2-oxoglutarate (M00010)
* Citrate cycle, second carbon oxidation, 2-oxoglutarate => oxaloacetate (M00011)
* Glycolysis, core module involving three-carbon compounds (M00002)
* Pentose phosphate pathway (Pentose phosphate cycle) (M00004)
* Pentose phosphate pathway, oxidative phase, glucose-6P => ribulose-5P (M00006)
* Pentose phosphate pathway, non-oxidative phase, fructose-6P => ribose-5P (M00007)
* Entner-Doudoroff pathway, glucose-6P => glyceraldehyde-3P + pyruvate (M00008)
* Glycine cleavage system (M00621)
* Pyruvate oxidation, pyruvate => acetyl-CoA (M00307)
* Methylcitrate cycle (M00982)
